E. coli iJR904 (bioasp/meneco-pp): Cysteine Metabolism
Organism: an organism or community that the file does not name
7 reactions.
The model file names no subsystems; reactions are grouped by the subsystem or pathway that their identifiers have in BiGG, VMH, KEGG or MetaCyc, so a group may be only a fragment of its pathway.

1. Alanyl aminopeptidase (cys-gly) (AMPTASECG), EC 3.4.11.1, 3.4.11.2, 3.4.11.23
   Cys Gly C5H10N2O3S + H2O → cys-L + Glycine  (cytosol)

2. Cysteine Desulfhydrase (CYSDS), EC 4.4.1.1, 4.4.1.28, 4.4.1.8
   cys-L + H2O → Pyruvate + Hydrogen sulfide + Ammonium  (cytosol)

3. Cysteine synthase (CYSS), EC 2.5.1.47, 2.5.1.65
   O-Acetyl-L-serine + Hydrogen sulfide → Acetate + H+ + cys-L  (cytosol)

4. L-cysteine sulfinic acid desulfurase (CYSSADS), EC 4.1.1.12, 4.4.1.1
   3-Sulfino-L-alanine + 2 H+ → ala-L + Sulfur dioxide  (cytosol)

5. 3-mercaptopyruvate sulfurtransferase (MCPST), EC 2.8.1.2
   Hydrogen cyanide + Mercaptopyruvate → Pyruvate + Thiocyanate + H+  (cytosol)

6. Phosphoadenylyl-sulfate reductase (thioredoxin) (PAPSR), EC 1.8.4.8
   3'-Phosphoadenylyl sulfate + Reduced thioredoxin → Sulfite + 2 H+ + Oxidized thioredoxin + Adenosine 3',5'-bisphosphate  (cytosol)

7. Sulfate adenyltransferase (SADT2), EC 2.7.7.4
   ATP C10H12N5O13P3 + GTP C10H12N5O14P3 + H2O + Sulfate → Diphosphate + Phosphate + GDP C10H12N5O11P2 + Adenosine 5'-phosphosulfate  (cytosol)